Nitrogen cycle - Pseudonocardia broussonetiae
KEGG pathway pbro01310
Organism: Pseudonocardia broussonetiae (Prokaryotes > Bacteria > Actinomycetota > Pseudonocardia)
Genes are placed on KEGG's reference pathway by orthology. The organism may not use every step.
Class: Pathway map

[Assimilatory nitrate reduction, nitrate => ammonia (module M00531, partly present)]
1. Nitrate => Nitrite. Nitrite + Acceptor + H2O <=> Nitrate + Reduced acceptor (R00798, EC 1.7.99.-). Catalysed by assimilatory nitrate reductase electron transfer subunit: HOP40_02795; assimilatory nitrate reductase catalytic subunit: HOP40_02805.
2. Nitrite => Ammonia. Ammonia + 3 NAD+ + 2 H2O <=> Nitrite + 3 NADH + 3 H+ (R00787, EC 1.7.1.15). Catalysed by nitrite reductase (NADH) large subunit: nirB (HOP40_02790); nitrite reductase (NADH) small subunit: nirD (HOP40_02785).
